Pantothenate and CoA biosynthesis in Geotalea daltonii FRC-32
Subsystem of KBase model GCF_000022265.1, a genome-scale metabolic model of Geotalea daltonii FRC-32. It holds 12 reactions and 11 genes.
The model file names no subsystems; reactions are grouped by the subsystem or pathway that their identifiers have in BiGG, VMH, KEGG or MetaCyc, so a group may be only a fragment of its pathway.

- ATP + PAN ⇌ ADP + H+ + 4-phosphopantothenate in the cytosol. ATP:pantothenate 4'-phosphotransferase (EC 2.7.1.33), encoded by GEOB_RS11860.
- CTP + L-Cysteine + 4-phosphopantothenate → PPi + CMP + 2 H+ + (R)-4'-Phosphopantothenoyl-L-cysteine in the cytosol. (R)-4'-Phosphopantothenate:L-cysteine ligase (EC 6.3.2.5), encoded by GEOB_RS17540.
- H+ + (R)-4'-Phosphopantothenoyl-L-cysteine → CO2 + Phosphopantetheine in the cytosol. N-[(R)-4'-Phosphopantothenoyl]-L-cysteine carboxy-lyase (EC 4.1.1.36), encoded by GEOB_RS17540.
- ATP + Phosphopantetheine ⇌ PPi + Dephospho-CoA in the cytosol. ATP:pantetheine-4'-phosphate adenylyltransferase (EC 2.7.7.3), encoded by GEOB_RS16310.
- ATP + Dephospho-CoA → ADP + CoA + H+ in the cytosol. ATP:dephospho-CoA 3'-phosphotransferase (EC 2.7.1.24), encoded by GEOB_RS07970.
- H2O + ACP ⇌ 2 H+ + Phosphopantetheine + apo-ACP in the cytosol. [Acyl-carrier-protein] 4'-pantetheine-phosphohydrolase (EC 3.1.4.14), encoded by GEOB_RS09630.
- CoA + apo-ACP ⇌ Adenosine 3-5-bisphosphate + ACP in the cytosol. CoA:apo-[acyl-carrier-protein] pantetheinephosphotransferase (EC 2.7.8.-, 2.7.8.7), encoded by GEOB_RS14590.
- ATP + L-Cysteine + 4-phosphopantothenate → PPi + AMP + 2 H+ + (R)-4'-Phosphopantothenoyl-L-cysteine in the cytosol. (R)-4'-Phosphopantothenate:L-cysteine ligase (EC 6.3.2.5, 6.3.2.51), encoded by GEOB_RS17540.
- NADP + Pantoate ⇌ NADPH + H+ + 2-Dehydropantoate in the cytosol. (R)-Pantoate:NADP+ 2-oxidoreductase (EC 1.1.1.169), encoded by GEOB_RS07500 or (GEOB_RS14855 and GEOB_RS00770).
- H2O + 3-Methyl-2-oxobutanoate + 5-10-Methylenetetrahydrofolate ⇌ Tetrahydrofolate + 2-Dehydropantoate in the cytosol. 5,10-Methylenetetrahydrofolate:3-methyl-2-oxobutanoate hydroxymethyltransferase (EC 2.1.2.11), encoded by GEOB_RS14265.
- NADPH + H+ + ALCTT ⇌ NADP + 2,3-Dihydroxy-isovalerate in the cytosol. 2,3-Dihydroxy-3-methylbutanoate:NADP+ oxidoreductase (isomerizing) (EC 1.1.1.86), encoded by GEOB_RS07500.
- 2,3-Dihydroxy-isovalerate → H2O + 3-Methyl-2-oxobutanoate in the cytosol. 2,3-Dihydroxy-3-methylbutanoate hydro-lyase (EC 4.2.1.9), encoded by GEOB_RS07515.